AGORA2 Helicobacter pylori NQ315: Lipopolysaccharide biosynthesis
Organism: Helicobacter pylori NQ315
31 reactions and 17 genes.
Reactions are grouped by the subsystem they have in other AGORA2 strains.

reaction | equation | compartment | EC | gene rule | PMID
KDOPSr: 3-deoxy-D-manno-octulosonic-acid 8-phosphate synthease, reversible | D-Arabinose 5-phosphate + H2O + Phosphoenolpyruvate ⇌ 3-Deoxy-D-manno-octulosonate 8-phosphate + phosphate | cytoplasm | 2.5.1.55 | HPNQ315_RS02830 | -
KDOPP: 3-deoxy-manno-octulosonate-8-phosphatase | H2O + 3-Deoxy-D-manno-octulosonate 8-phosphate → 3-Deoxy-D-manno-2-octulosonate + phosphate | cytoplasm | 3.1.3.45 | WP_000593776.1 or HPNQ315_RS02945 | -
KDOCT2: 3-deoxy-manno-octulosonate cytidylyltransferase | CTP + 3-Deoxy-D-manno-2-octulosonate → CMP-3-deoxy-D-manno-octulosonate + Diphosphate | cytoplasm | 2.7.7.38 | HPNQ315_RS06175 | -
CDOSKT: 3-deoxy-D-manno-octulosonic acid transferase | CMP-3-deoxy-D-manno-octulosonate + KDO-lipid IV(A) ⇌ CMP + H+ + KDO(2)-lipid IV(A) | cytoplasm | 2.4.99.13 | - | -
EDTXS1: Endotoxin Synthesis (lauroyl transferase) | Dodecanoyl-ACP (n-C12:0ACP) + KDO(2)-lipid IV(A) → acyl carrier protein + KDO(2)-lipid IV(A) with laurate | cytoplasm | 2.3.1.- | HPNQ315_RS06430 | -
EDTXS2: Endotoxin Synthesis (myristoyl transferase) | KDO(2)-lipid IV(A) with laurate + Myristoyl-ACP (n-C14:0ACP) → acyl carrier protein + KDO(2)-lipid (A) | cytoplasm | 2.3.1.- | - | -
HEPT1: heptosyltransferase I (LPS core synthesis) | ADP-L-glycero-D-manno-heptose + KDO(2)-lipid (A) → ADP + H+ + heptosyl-kdo2-lipidA | cytoplasm | 2.4.1.- | HPNQ315_RS06425 or WP_000684602.1 | -
HEPT2: heptosyltransferase II (LPS core synthesis) | ADP-L-glycero-D-manno-heptose + heptosyl-kdo2-lipidA → ADP + H+ + heptosyl-heptosyl-kdo2-lipidA | cytoplasm | 2.4.1.- | HPNQ315_RS05620 | -
HEPK1: LPS heptose kinase I (LPS core synthesis) | ATP + heptosyl-heptosyl-kdo2-lipidA → ADP + H+ + phospho-heptosyl-heptosyl-kdo2-lipidA | cytoplasm | 2.7.1.166 | - | -
HEPT3: heptosyltransferase III (LPS core synthesis) | ADP-L-glycero-D-manno-heptose + phospho-heptosyl-heptosyl-kdo2-lipidA → ADP + H+ + heptosyl-phospho-heptosyl-heptosyl-kdo2-lipidA | cytoplasm | 2.4.1.- | - | -
HEPK2: LPS heptose kinase II (LPS core synthesis) | ATP + heptosyl-phospho-heptosyl-heptosyl-kdo2-lipidA → ADP + H+ + phospho-heptosyl-phospho-heptosyl-heptosyl-kdo2-lipidA | cytoplasm | 2.7.1.167 | - | -
MOAT3C: 3-deoxy-D-manno-octulosonic acid transferase III (LPS core biosynthesis) | CMP-3-deoxy-D-manno-octulosonate + phospho-heptosyl-phospho-heptosyl-heptosyl-kdo2-lipidA → CMP + H+ + kdo-phospho-heptosyl-phospho-heptosyl-heptosyl-kdo2-lipidA | cytoplasm | 2.4.99.12 | - | -
RHAT1: rhamnosyltransferase I (LPS core biosynthesis) | dTDP-L-rhamnose + kdo-phospho-heptosyl-phospho-heptosyl-heptosyl-kdo2-lipidA → dTDP + H+ + inner core oligosaccharide lipid A (E coli) | cytoplasm | 2.4.1.- | - | -
GLCTR1: glucosyltransferase I (LPS core synthesis) | inner core oligosaccharide lipid A (E coli) + UDPglucose → glucosyl-inner core oligosaccharide lipid A + H+ + UDP | cytoplasm | 2.4.1.- | - | -
GALT1: galactosyltransferase I (LPS core synthesis) | glucosyl-inner core oligosaccharide lipid A + UDPglucose → galactosyl-glucosyl-inner core oligosaccharide lipid A + H+ + UDP | cytoplasm | 2.4.1.- | - | -
GLCTR2: glucosyltransferase II (LPS core synthesis) | galactosyl-glucosyl-inner core oligosaccharide lipid A + UDPglucose → glucosyl-galactosyl-glucosyl-inner core oligosaccharide lipid A + H+ + UDP | cytoplasm | 2.4.1.- | - | -
GLCTR3: glucosyltransferase III (LPS core synthesis) | glucosyl-galactosyl-glucosyl-inner core oligosaccharide lipid A + UDPglucose → glucosyl-glucosyl-galactosyl-glucosyl-inner core oligosaccharide lipid A + H+ + UDP | cytoplasm | 2.4.1.- | - | -
HEPT4: heptosyltransferase IV (LPS core synthesis) | ADP-L-glycero-D-manno-heptose + glucosyl-glucosyl-galactosyl-glucosyl-inner core oligosaccharide lipid A → ADP + core oligosaccharide lipid A + H+ | cytoplasm | 2.4.1.56 | - | -
MOAT: 3-deoxy-D-manno-octulosonic acid transferase | CMP-3-deoxy-D-manno-octulosonate + 2,3,23-Tetrakis(beta-hydroxymyristoyl)-D-glucosaminyl-1,6-beta-D-glucosamine 1,4-bisphosphate → CMP + H+ + KDO-lipid IV(A) | cytoplasm | 2.4.99.12 | - | -
KDOS: 3-Deoxy-D-manno-octulosonate synthase | D-Arabinose + Pyruvate → 3-Deoxy-D-manno-2-octulosonate | cytoplasm | 4.1.2.23 | - | -
S7PIr: sedoheptulose 7-phosphate isomerase (reversible) | Sedoheptulose 7-phosphate ⇌ D-Glycero-D-manno-heptose 7-phosphate | cytoplasm | 5.3.1.- | - | -
GMHEPK: D-glycero-D-manno-heptose 7-phosphate kinase | ATP + D-Glycero-D-manno-heptose 7-phosphate → ADP + D-Glycero-D-manno-heptose 1,7-bisphosphate + H+ | cytoplasm | 2.7.1.167, 2.7.7.70 | - | -
GMHEPPA: D-glycero-D-manno-heptose 1,7-bisphosphate phosphatase | D-Glycero-D-manno-heptose 1,7-bisphosphate + H2O → D-Glycero-D-manno-heptose 1-phosphate + phosphate | cytoplasm | 3.1.3.82, 3.1.3.83 | HPNQ315_RS01155 | -
GMHEPAT: D-glycero-D-manno-hepose 1-phosphate adenyltransferase | ATP + D-Glycero-D-manno-heptose 1-phosphate + H+ → ADP-D-glycero-D-manno-heptose + Diphosphate | cytoplasm | 2.7.1.167, 2.7.7.70 | - | -
AGMHE: ADP-D-glycero-D-manno-heptose epimerase | ADP-D-glycero-D-manno-heptose → ADP-L-glycero-D-manno-heptose | cytoplasm | 5.1.3.20 | HPNQ315_RS01160 | -
TDPDRRr: dTDP-4-dehydrorhamnose reductase, reversible | dTDP-4-dehydro-6-deoxy-L-mannose(2-) + H+ + NADPH ⇌ dTDP-L-rhamnose + NADP+ | cytoplasm | 1.1.1.133 | - | -
UHGADA: UDP-3-O-acetylglucosamine deacetylase | H2O + UDP-3-O-(3-hydroxytetradecanoyl)-N-acetylglucosamine → Acetate + UDP-3-O-(3-hydroxytetradecanoyl)-D-glucosamine | cytoplasm | 3.5.1.108 | HPNQ315_RS04345 or WP_000815218.1 | -
U23GAAT: UDP-3-O-(3-hydroxymyristoyl)glucosamine acyltransferase | (R)-3-Hydroxytetradecanoyl-[acyl-carrier protein] + UDP-3-O-(3-hydroxytetradecanoyl)-D-glucosamine → acyl carrier protein + H+ + UDP-2,3-bis(3-hydroxytetradecanoyl)glucosamine | cytoplasm | 2.3.1.191 | HPNQ315_RS03340 | -
LPADSS: Lipid A disaccaride synthase | 2,3-Bis(3-hydroxytetradecanoyl)-beta-D-glucosaminyl 1-phosphate + UDP-2,3-bis(3-hydroxytetradecanoyl)glucosamine → H+ + Lipid A Disaccharide + UDP | cytoplasm | 2.4.1.182 | HPNQ315_RS01120 or WP_001142239.1 | -
TDSK: Tetraacyldisaccharide 4kinase | ATP + Lipid A Disaccharide → ADP + H+ + 2,3,23-Tetrakis(beta-hydroxymyristoyl)-D-glucosaminyl-1,6-beta-D-glucosamine 1,4-bisphosphate | cytoplasm | 2.7.1.130 | WP_000833895.1 or HPNQ315_RS04660 | -
USHD: UDP-sugar hydrolase | H2O + UDP-2,3-bis(3-hydroxytetradecanoyl)glucosamine → 2 H+ + 2,3-Bis(3-hydroxytetradecanoyl)-beta-D-glucosaminyl 1-phosphate + UMP | cytoplasm | 3.6.1.45 | - | -